Reactions with no subsystem in Staphylococcus aureus subsp. aureus COL (part 4 of 4)
Subsystem of Staphylococcus_aureus_subsp._aureus_COL_SEED_model (yw595/SEED), a genome-scale metabolic model of Staphylococcus aureus subsp. aureus COL. It holds 657 reactions and 348 genes.

493. GTP 7,8-8,9-dihydrolase (rxn00299), EC 3.5.4.16
   H2O + GTP -> Formate + H+ + 7,8-Dihydroneopterin 3'-triphosphate  (cytosol)
   Genes: peg.1065

494. 2-Amino-4-hydroxy-6-(erythro-1,2,3-trihydroxypropyl) (rxn03167), EC 3.1.3.1
   3 H2O + 7,8-Dihydroneopterin 3'-triphosphate -> 3 Phosphate + 3 H+ + Dihydroneopterin  (cytosol)
   Genes: peg.2024

495. dihydoorotic acid dehydrogenase (quinone8) (rxn08335), EC 1.3.3.1, 1.3.5.2
   S-Dihydroorotate + Ubiquinone-8 -> Orotate + Ubiquinol-8  (cytosol)
   Genes: peg.1917

496. D-arabino-3-Hexulose 6-phosphate formaldehyde-lyase (rxn03643), EC 4.1.2.-
   Formaldehyde + D-Ribulose5-phosphate <-> D-arabino-6-Phospho-hex-3-ulose  (cytosol)
   Genes: peg.110

497. anteisopentadecanoyl-lipoteichoic acid synthesis (n=24), linked, glucose substituted (rxn10305), EC 2.4.1.52
   24 UDP-glucose + Anteisopentadecanoyllipoteichoic acid (n=24), linked, unsubstituted <-> 24 UDP + Anteisopentadecanoyllipoteichoic acid (n=24), linked, glucose substituted  (cytosol)
   Genes: (peg.1064) or (peg.1212) or (peg.68)

498. FE3t4 (rxn05292)
   fe3 [extracellular] -> fe3 [cytosol]
   Genes: peg.873 and peg.874

499. L-methionine S-oxide transport via ABC system (rxn05613)
   H2O [cytosol] + ATP [cytosol] + L-Methionine S-oxide [extracellular] -> ADP [cytosol] + Phosphate [cytosol] + H+ [cytosol] + L-Methionine S-oxide [cytosol]
   Genes: peg.2515

500. succinate dehyrdogenase (rxn10126)
   FADH2 + Ubiquinone-8 -> FAD + Ubiquinol-8  (cytosol)
   Genes: peg.1525 and peg.1526 and peg.1527

501. dCMP aminohydrolase (rxn01217), EC 3.5.4.12
   H2O + H+ + dCMP -> NH3 + dUMP  (cytosol)
   Genes: peg.1346

502. 5'-nucleotidase (dUMP) (rxn01521), EC 3.1.3.5
   H2O + dUMP -> Phosphate + H+ + Deoxyuridine  (cytosol)
   Genes: (peg.1079) or (peg.1555) or (peg.50)

503. rxn11684, EC 2.5.1.-
   Dehydrosqualene -> 2 Farnesyldiphosphate  (cytosol)
   Genes: peg.1890

504. Heme O synthase (rxn08707), EC 2.5.1.-
   H2O + Heme + Farnesyldiphosphate <-> PPi + hemeO  (cytosol)
   Genes: peg.1395

505. trans,trans-Farnesyl-diphosphate:isopentenyl-diphosphate (rxn01486), EC 2.5.1.29
   Isopentenyldiphosphate + Farnesyldiphosphate -> PPi + Geranylgeranyl diphosphate  (cytosol)
   Genes: peg.1740

506. GGTT (rxn05287), EC 2.5.1.81
   Isopentenyldiphosphate + Geranylgeranyl diphosphate -> PPi + pendp  (cytosol)
   Genes: peg.1740

507. PPTT (rxn03892), EC 2.5.1.33
   Isopentenyldiphosphate + pendp -> PPi + all-trans-Hexaprenyl diphosphate  (cytosol)
   Genes: peg.1740

508. trans-hexaprenyltranstransferase (rxn03891), EC 2.5.1.30
   Isopentenyldiphosphate + all-trans-Hexaprenyl diphosphate -> PPi + all-trans-Heptaprenyl diphosphate  (cytosol)
   Genes: peg.1740

509. rxn12008, EC 2.5.1.-
   Isopentenyldiphosphate + all-trans-Heptaprenyl diphosphate -> PPi + Farnesylfarnesylgeraniol  (cytosol)
   Genes: INITIALGAPFILLING

510. 1,4-dihydroxy-2-naphthoate octaprenyltransferase (rxn08333), EC 2.5.1.74
   H+ + 1-4-Dihydroxy-2-naphthoate + Farnesylfarnesylgeraniol -> CO2 + PPi + 2-Demethylmenaquinol 8  (cytosol)
   Genes: peg.1218

511. Hydroxybenzoate octaprenyltransferase (rxn03893), EC 2.5.1.-
   4-Hydroxybenzoate + Farnesylfarnesylgeraniol -> PPi + 3-Octaprenyl-4-hydroxybenzoate  (cytosol)
   Genes: INITIALGAPFILLING

512. Octaprenyl-hydroxybenzoate decarboxylase (rxn03393), EC 4.1.1.-
   H+ + 3-Octaprenyl-4-hydroxybenzoate -> CO2 + 2-Octaprenylphenol  (cytosol)
   Genes: INITIALGAPFILLING

513. rxn03394, EC 1.14.13.-
   NADPH + O2 + H+ + 2-Octaprenylphenol -> H2O + NADP + 2-Octaprenyl-6-hydroxyphenol  (cytosol)
   Genes: GAPFILLING

514. Lysophospholipase L1 (2-acylglycerophosphoethanolamine, n-C18:0) (periplasm) (rxn08808), EC 3.1.1.5
   H2O + H+ + L-2-Lysophosphatidylethanolamine -> Glycerophosphoethanolamine + ocdca  (cytosol)
   Genes: (peg.1290) or (peg.479)

515. (S)-Hydroxyhexanoyl-CoA hydro-lyase (rxn03250), EC 4.2.1.17
   (S)-Hydroxyhexanoyl-CoA <-> H2O + (2E)-Hexenoyl-CoA  (cytosol)
   Genes: peg.678

516. acyl-CoA dehydrogenase (hexanoyl-CoA) (rxn10010), EC 1.3.99.3
   NADH + H+ + (2E)-Hexenoyl-CoA -> NAD + Hexanoyl-CoA  (cytosol)
   Genes: (peg.2340) or (peg.626)

517. Propanoate:CoA ligase (ADP-forming) (rxn00669), EC 6.2.1.13
   ATP + CoA + Propionate <-> ADP + Phosphate + Propionyl-CoA  (cytosol)
   Genes: peg.449

518. Xanthine ion-coupled transport (rxn05202), EC 2.A.40.-.-
   H+ [extracellular] + XAN [extracellular] <-> H+ [cytosol] + XAN [cytosol]
   Genes: peg.916

519. Nickel-ABC transport (rxn05174), EC 3.6.3.24, 7.2.2.i
   H2O [cytosol] + ATP [cytosol] + Ni2+ [extracellular] -> ADP [cytosol] + Phosphate [cytosol] + H+ [cytosol] + Ni2+ [cytosol]
   Genes: peg.2255

520. Dipeptide transport via ABC system (gly-asp) (rxn05537), EC 3.6.3.23
   H2O [cytosol] + ATP [cytosol] + gly-asp-L [extracellular] -> ADP [cytosol] + Phosphate [cytosol] + H+ [cytosol] + gly-asp-L [cytosol]
   Genes: (peg.1142 and peg.1143 and peg.1144 and peg.1145 and peg.1146 and peg.1147 and peg.1148 and peg.1149 and peg.1150 and peg.1151) or (peg.652) or (peg.683)

521. Ferrichrome ABC transport (rxn05188)
   H2O [cytosol] + ATP [cytosol] + Ferrichrome [extracellular] -> ADP [cytosol] + Phosphate [cytosol] + H+ [cytosol] + Ferrichrome [cytosol]
   Genes: (peg.1214) or (peg.1973 and peg.198 and peg.199) or (peg.198 and peg.199 and peg.2339) or (peg.2194 and peg.2195 and peg.2196) or (peg.282 and peg.283 and peg.284 and peg.285)

522. ATP pyrophosphate-lyase (cyclizing) (rxn00065), EC 4.6.1.1
   ATP -> PPi + cAMP  (cytosol)
   Genes: peg.1159

523. Fucose 1-phosphate transport via phosphate antiport (rxn10188)
   2 Phosphate [cytosol] + L-Fucose 1-phosphate [extracellular] <-> 2 Phosphate [extracellular] + L-Fucose 1-phosphate [cytosol]
   Genes: peg.666

524. ATP:GTP 3'-pyrophosphotransferase (rxn00303), EC 2.7.6.5
   ATP + GTP <-> AMP + Guanosine 5'-triphosphate,3'-diphosphate  (cytosol)
   Genes: (peg.1161) or (peg.1870)

525. L-lactate reversible transport via proton symport (rxn05602)
   H+ [extracellular] + L-Lactate [extracellular] <-> H+ [cytosol] + L-Lactate [cytosol]
   Genes: (peg.12) or (peg.2423)

526. Undecaprenyl-diphospho-N-acetylmuramoyl-(N-acetylglucosamine)- (rxn03406), EC 6.3.1.2
   ATP + NH3 + Undecaprenyl-diphospho-N-acetylmuramoyl-(N-acetylglucosamine)-L-alanyl-D-glutamyl-L-lysyl-D-alanyl-D-alanine -> ADP + Phosphate + H+ + Undecaprenyl-diphospho-N-acetylmuramoyl-(N-acetylglucosamine)-L-alanyl-D-glutaminyl-L-lysyl-D-alanyl-D-alanine  (cytosol)
   Genes: peg.1419

527. Dipeptide transport via ABC system (ala-gly) (rxn05542), EC 3.6.3.23, 3.A.1.5.-
   H2O [cytosol] + ATP [cytosol] + L-alanylglycine [extracellular] -> ADP [cytosol] + Phosphate [cytosol] + H+ [cytosol] + L-alanylglycine [cytosol]
   Genes: (peg.1142 and peg.1143 and peg.1144 and peg.1145 and peg.1146 and peg.1147 and peg.1148 and peg.1149 and peg.1150 and peg.1151) or (peg.652) or (peg.683)

528. (S)-Hydroxydecanoyl-CoA hydro-lyase (rxn03245), EC 4.2.1.17
   (S)-Hydroxydecanoyl-CoA <-> H2O + (2E)-Decenoyl-CoA  (cytosol)
   Genes: peg.678

529. acyl-CoA dehydrogenase (decanoyl-CoA) (rxn10012), EC 1.3.99.3
   NADH + H+ + (2E)-Decenoyl-CoA -> NAD + Decanoyl-CoA  (cytosol)
   Genes: (peg.2340) or (peg.626)

530. O-Phospho-4-hydroxy-L-threonine phospho-lyase (adding water) (rxn03446), EC 4.2.3.1
   H2O + 4-(Phosphonooxy)-threonine -> Phosphate + H+ + 4-Hydroxy-L-threonine  (cytosol)
   Genes: peg.1451

531. 4-Guanidinobutanamide amidohydrolase (rxn02275), EC 3.5.1.4
   H2O + 4-Guanidinobutanamide -> NH3 + 4-Guanidinobutanoate  (cytosol)
   Genes: peg.1983

532. Cob(1)alamin transport via ABC system (rxn10147), EC 3.6.3.33
   H2O [cytosol] + ATP [cytosol] + Cbl [extracellular] -> ADP [cytosol] + Phosphate [cytosol] + H+ [cytosol] + Cbl [cytosol]
   Genes: peg.157

533. 2-phenylacetamide amidohydrolase (rxn01843), EC 3.5.1.4
   H2O + H+ + 2-Phenylacetamide <-> NH3 + PACT  (cytosol)
   Genes: peg.1983

534. cytochrome oxidase bo3 (ubiquinol-8: 2.5 protons) (rxn10113)
   0.5 O2 [cytosol] + 2.5 H+ [cytosol] + Ubiquinol-8 [cytosol] -> H2O [cytosol] + 2.5 H+ [extracellular] + Ubiquinone-8 [cytosol]
   Genes: (peg.1235 and peg.1236 and peg.1237 and peg.1238 and peg.233 and peg.234) or (peg.1364 and peg.1365) or (peg.1525)

535. Carnitine-ABC transport (rxn05180)
   H2O [cytosol] + ATP [cytosol] + Carnitine [extracellular] -> ADP [cytosol] + Phosphate [cytosol] + H+ [cytosol] + Carnitine [cytosol]
   Genes: peg.2504 and peg.2505 and peg.2506 and peg.2507

536. nitrate transport in via proton symport (rxn05627)
   H+ [extracellular] + Nitrate [extracellular] <-> H+ [cytosol] + Nitrate [cytosol]
   Genes: peg.2445

537. nitric oxide, NADPH2:oxygen oxidoreductase (rxn03991), EC 1.14.12.17
   NADPH + 2 O2 + 2 NO <-> NADP + H+ + 2 Nitrate  (cytosol)
   Genes: peg.686

538. nitric oxide, NAD(P)H2:oxygen oxidoreductase (rxn03990), EC 1.14.12.17
   NADH + 2 O2 + 2 NO <-> NAD + H+ + 2 Nitrate  (cytosol)
   Genes: peg.686

539. Dipeptide transport via ABC system (gly-met) (rxn05535), EC 3.6.3.23, 3.A.1.5.-
   H2O [cytosol] + ATP [cytosol] + Gly-Met [extracellular] -> ADP [cytosol] + Phosphate [cytosol] + H+ [cytosol] + Gly-Met [cytosol]
   Genes: (peg.1142 and peg.1143 and peg.1144 and peg.1145 and peg.1146 and peg.1147 and peg.1148 and peg.1149 and peg.1150 and peg.1151) or (peg.652) or (peg.683)

540. UDP-N-acetyl-D-glucosamine 4-epimerase (rxn00295), EC 5.1.3.7
   UDP-N-acetylglucosamine <-> UDP-N-acetyl-D-galactosamine  (cytosol)
   Genes: peg.584

541. (S)-Hydroxyhexanoyl-CoA:NAD+ oxidoreductase (rxn03249), EC 1.1.1.35
   NAD + (S)-Hydroxyhexanoyl-CoA <-> NADH + H+ + 3-Oxohexanoyl-CoA  (cytosol)
   Genes: (peg.2403) or (peg.678)

542. anteisopentadecanoyl-UDP-glucosyltransferase (monoglucosyl) (rxn10287)
   UDP-glucose + 1,2-Dianteisopentadecanoyl-sn-glycerol <-> UDP + Monoglucosyl-1,2 dianteisopentadecanoylglycerol  (cytosol)
   Genes: peg.1192

543. anteisopentadecanoyl-UDP-glucosyltransferase (diglucosyl) (rxn10278)
   UDP-glucose + Monoglucosyl-1,2 dianteisopentadecanoylglycerol <-> UDP + Diglucosyl-1,2 dianteisopentadecanoylglycerol  (cytosol)
   Genes: peg.1192

544. Dipeptide transport via ABC system (ala-his) (rxn05543), EC 3.6.3.23, 3.A.1.5.-
   H2O [cytosol] + ATP [cytosol] + Ala-His [extracellular] -> ADP [cytosol] + Phosphate [cytosol] + H+ [cytosol] + Ala-His [cytosol]
   Genes: (peg.1142 and peg.1143 and peg.1144 and peg.1145 and peg.1146 and peg.1147 and peg.1148 and peg.1149 and peg.1150 and peg.1151) or (peg.652) or (peg.683)

545. Cysteine uptake (rxn05237), EC 3.6.3.21
   H2O [cytosol] + ATP [cytosol] + L-Cysteine [extracellular] -> ADP [cytosol] + Phosphate [cytosol] + H+ [cytosol] + L-Cysteine [cytosol]
   Genes: peg.2469

546. arginine/ornithine antiporter (rxn10131)
   L-Arginine [extracellular] + Ornithine [cytosol] <-> L-Arginine [cytosol] + Ornithine [extracellular]
   Genes: (peg.1550) or (peg.2086)

547. L-Arginine,NADPH:oxygen oxidoreductase (nitric-oxide-forming) (rxn00400), EC 1.14.13.39
   NADPH + O2 + L-Arginine -> H2O + NADP + N-(omega)-Hydroxyarginine  (cytosol)
   Genes: peg.1943

548. N-(omega)-Hydroxyarginine,NADPH:oxygen oxidoreductase (rxn00082), EC 1.14.13.39
   NADPH + O2 + 2 N-(omega)-Hydroxyarginine <-> NADP + 3 H+ + 2 Citrulline + 2 NO  (cytosol)
   Genes: peg.1943

549. anteisopentadecanoyl-lipoteichoic acid synthesis (n=24), linked, N-acetylglucosamine substituted (rxn10314), EC 2.7.8.-
   24 UDP-N-acetylglucosamine + Anteisopentadecanoyllipoteichoic acid (n=24), linked, unsubstituted <-> 24 UDP + Anteisopentadecanoyllipoteichoic acid (n=24), linked, N-acetyl-D-glucosamine  (cytosol)
   Genes: peg.296

550. stearoyl-UDP-glucosyltransferase (monoglucosyl) (rxn10282)
   UDP-glucose + 1,2-Diacyl-sn-glycerol dioctadecanoyl <-> UDP + Monoglucosyl-1,2 distearoylglycerol  (cytosol)
   Genes: peg.1192

551. stearoyl-UDP-glucosyltransferase (diglucosyl) (rxn10273)
   UDP-glucose + Monoglucosyl-1,2 distearoylglycerol <-> UDP + Diglucosyl-1,2 distearoylglycerol  (cytosol)
   Genes: peg.1192

552. stearoyl-lipoteichoic acid synthesis (n=24), linked, unsubstituted (rxn10291), EC 2.7.8.12
   24 CDPglycerol + Diglucosyl-1,2 distearoylglycerol <-> 24 CMP + Stearoyllipoteichoic acid (n=24), linked, unsubstituted  (cytosol)
   Genes: INITIALGAPFILLING

553. stearoyl-lipoteichoic acid synthesis (n=24), unlinked, D-alanine substituted (rxn10318)
   24 ATP + 24 D-Alanine + Stearoyllipoteichoic acid (n=24), linked, unsubstituted -> 24 PPi + 24 AMP + Stearoyllipoteichoic acid (n=24), linked, D-alanine substituted  (cytosol)
   Genes: peg.1091

554. stearoyl-lipoteichoic acid synthesis (n=24), linked, glucose substituted (rxn10300), EC 2.4.1.52
   24 UDP-glucose + Stearoyllipoteichoic acid (n=24), linked, unsubstituted <-> 24 UDP + Stearoyllipoteichoic acid (n=24), linked, glucose substituted  (cytosol)
   Genes: (peg.1064) or (peg.1212) or (peg.68)

555. stearoyl-lipoteichoic acid synthesis (n=24), linked, N-acetylglucosamine substituted (rxn10309), EC 2.7.8.-
   24 UDP-N-acetylglucosamine + Stearoyllipoteichoic acid (n=24), linked, unsubstituted <-> 24 UDP + Stearoyllipoteichoic acid (n=24), linked, N-acetyl-D-glucosamine  (cytosol)
   Genes: peg.296

556. (S)-3-Hydroxyhexadecanoyl-CoA hydro-lyase (rxn03240), EC 4.2.1.17
   (S)-3-Hydroxyhexadecanoyl-CoA <-> H2O + (2E)-Hexadecenoyl-CoA  (cytosol)
   Genes: peg.678

557. acyl-CoA dehydrogenase (hexadecanoyl-CoA) (rxn05732), EC 1.3.99.3
   NADH + H+ + (2E)-Hexadecenoyl-CoA -> NAD + Palmitoyl-CoA  (cytosol)
   Genes: (peg.2340) or (peg.626)

558. Gly-Leu ABC transporters (rxn12849), EC 3.A.1.5.-
   H2O [cytosol] + ATP [cytosol] + Gly-Leu [extracellular] -> ADP [cytosol] + Phosphate [cytosol] + Gly-Leu [cytosol]
   Genes: (peg.1142 and peg.1143 and peg.1144 and peg.1145 and peg.1146 and peg.1147 and peg.1148 and peg.1149 and peg.1150 and peg.1151) or (peg.652) or (peg.683)

559. salicylate,NADH:oxygen oxidoreductase (rxn04724), EC 1.14.13.1
   NADH + O2 + 2 H+ + 3-Methylsalicylate -> H2O + NAD + CO2 + 3-Methylcatechol  (cytosol)
   Genes: peg.2359

560. Acylamide aminohydrolase (rxn03869), EC 3.5.1.4
   H2O + Benzamide -> NH3 + Benzoate  (cytosol)
   Genes: peg.1983

561. cobalt transport in/out via permease (no H+) (rxn10474)
   Co2+ [extracellular] -> Co2+ [cytosol]
   Genes: (peg.2402) or (peg.2434)

562. salicylate,NADH:oxygen oxidoreductase (1-hydroxylating, (rxn00589), EC 1.14.13.1
   NADH + O2 + 2 H+ + SALC -> H2O + NAD + CO2 + Catechol  (cytosol)
   Genes: peg.2359

563. Heme-ABC transport (rxn05148)
   H2O [cytosol] + ATP [cytosol] + Heme [extracellular] -> ADP [cytosol] + Phosphate [cytosol] + Heme [cytosol] + H+ [cytosol]
   Genes: (peg.1214) or (peg.2194 and peg.2195 and peg.2196)

564. Dipeptide transport via ABC system (ala-asp) (rxn05533), EC 3.6.3.23, 3.A.1.5.-
   H2O [cytosol] + ATP [cytosol] + ala-L-asp-L [extracellular] -> ADP [cytosol] + Phosphate [cytosol] + H+ [cytosol] + ala-L-asp-L [cytosol]
   Genes: (peg.1142 and peg.1143 and peg.1144 and peg.1145 and peg.1146 and peg.1147 and peg.1148 and peg.1149 and peg.1150 and peg.1151) or (peg.652) or (peg.683)

565. Acetamide amidohydrolase (rxn00231), EC 3.5.1.4
   H2O + Acetamide -> NH3 + Acetate  (cytosol)
   Genes: peg.1983

566. isohexadecanoyl-lipoteichoic acid synthesis (n=24), linked, N-acetylglucosamine substituted (rxn10315), EC 2.7.8.-
   24 UDP-N-acetylglucosamine + Isohexadecanoyllipoteichoic acid (n=24), linked, unsubstituted <-> 24 UDP + Isohexadecanoyllipoteichoic acid (n=24), linked, N-acetyl-D-glucosamine  (cytosol)
   Genes: peg.296

567. dihydrolipoylprotein:NAD+ oxidoreductase (rxn06493), EC 1.8.1.4
   NAD + Dihydrolipolprotein <-> NADH + H+ + Lipoylprotein  (cytosol)
   Genes: (peg.1294 and peg.1295 and peg.1823) or (peg.1294 and peg.1295 and peg.854) or (peg.1823) or (peg.854)

568. FMNH2:NAD+ oxidoreductase (rxn03974), EC 1.5.1.29
   NADH + FMN + H+ -> NAD + FMNH2  (cytosol)
   Genes: peg.869

569. FACOAL160(ISO) (rxn05250), EC 6.2.1.3
   ATP + CoA + H+ + fa6 -> PPi + AMP + fa6coa  (cytosol)
   Genes: (peg.114) or (peg.680)

570. maltohexaose transport via ABC system (rxn10174)
   H2O [cytosol] + ATP [cytosol] + Maltohexaose [extracellular] -> ADP [cytosol] + Phosphate [cytosol] + H+ [cytosol] + Maltohexaose [cytosol]
   Genes: peg.658 and peg.659 and peg.660 and peg.661

571. D-alanine transport in via proton symport (rxn05494), EC 2.A.3.1.-
   H+ [extracellular] + D-Alanine [extracellular] <-> H+ [cytosol] + D-Alanine [cytosol]
   Genes: (peg.2497) or (peg.413) or (peg.1479)

572. isopentadecanoyl-lipoteichoic acid synthesis (n=24), unlinked, D-alanine substituted (rxn10322)
   24 ATP + 24 D-Alanine + Isopentadecanoyllipoteichoic acid (n=24), linked, unsubstituted -> 24 PPi + 24 AMP + Isopentadecanoyllipoteichoic acid (n=24), linked, D-alanine substituted  (cytosol)
   Genes: peg.1091

573. palmitoyl-lipoteichoic acid synthesis (n=24), unlinked, D-alanine substituted (rxn10316)
   24 ATP + 24 D-Alanine + Palmitoyllipoteichoic acid (n=24), linked, unsubstituted -> 24 PPi + 24 AMP + Palmitoyllipoteichoic acid (n=24), linked, D-alanine substituted  (cytosol)
   Genes: peg.1091

574. isohexadecanoyl-lipoteichoic acid synthesis (n=24), unlinked, D-alanine substituted (rxn10324)
   24 ATP + 24 D-Alanine + Isohexadecanoyllipoteichoic acid (n=24), linked, unsubstituted -> 24 PPi + 24 AMP + Isohexadecanoyllipoteichoic acid (n=24), linked, D-alanine substituted  (cytosol)
   Genes: peg.1091

575. anteisoheptadecanoyl-lipoteichoic acid synthesis (n=24), unlinked, D-alanine substituted (rxn10320)
   24 ATP + 24 D-Alanine + Anteisoheptadecanoyllipoteichoic acid (n=24), linked, unsubstituted -> 24 PPi + 24 AMP + Anteisoheptadecanoyllipoteichoic acid (n=24), linked, D-alanine substituted  (cytosol)
   Genes: peg.1091

576. myristoyl-lipoteichoic acid synthesis (n=24), unlinked, D-alanine substituted (rxn10317)
   24 ATP + 24 D-Alanine + Myristoyllipoteichoic acid (n=24), linked, unsubstituted -> 24 PPi + 24 AMP + 2 H+ + Myristoyllipoteichoic acid (n=24), linked, D-alanine substituted  (cytosol)
   Genes: peg.1091

577. isotetradecanoyl-lipoteichoic acid synthesis (n=24), unlinked, D-alanine substituted (rxn10321)
   24 ATP + 24 D-Alanine + Isotetradecanoyllipoteichoic acid (n=24), linked, unsubstituted -> 24 PPi + 24 AMP + Isotetradecanoyllipoteichoic acid (n=24), linked, D-alanine substituted  (cytosol)
   Genes: peg.1091

578. anteisopentadecanoyl-lipoteichoic acid synthesis (n=24), unlinked, D-alanine substituted (rxn10323)
   24 ATP + H+ + 24 D-Alanine + Anteisopentadecanoyllipoteichoic acid (n=24), linked, unsubstituted -> 24 PPi + 24 AMP + Anteisopentadecanoyllipoteichoic acid (n=24), linked, D-alanine substituted  (cytosol)
   Genes: peg.1091

579. D-AlanineD-Alanine ligase (ADP-forming) (rxn00851), EC 6.3.2.4
   ATP + 2 D-Alanine -> ADP + Phosphate + H+ + Ala-Ala  (cytosol)
   Genes: peg.2054

580. UDP-N-acetylmuramoyl-L-alanyl-D-glutamyl-meso-2,6- (rxn03164), EC 6.3.2.15
   ATP + Ala-Ala + UDP-N-acetylmuramoyl-L-alanyl-D-gamma-glutamyl-meso-2-6-diaminopimelate -> ADP + Phosphate + H+ + UDP-N-acetylmuramoyl-L-alanyl-D-glutamyl-6-carboxy-L-lysyl-D-alanyl- D-alanine  (cytosol)
   Genes: peg.2053

581. palmitoyl-lipoteichoic acid synthesis (n=24), linked, glucose substituted (rxn10298), EC 2.4.1.52
   24 UDP-glucose + Palmitoyllipoteichoic acid (n=24), linked, unsubstituted <-> 24 UDP + Palmitoyllipoteichoic acid (n=24), linked, glucose substituted  (cytosol)
   Genes: (peg.1064) or (peg.1212) or (peg.68)

582. Maltose-ABC transport (rxn05170), EC 3.6.3.18, 3.6.3.19, 3.A.1.1.-
   H2O [cytosol] + ATP [cytosol] + Maltose [extracellular] -> ADP [cytosol] + Phosphate [cytosol] + H+ [cytosol] + Maltose [cytosol]
   Genes: peg.658 and peg.659 and peg.660 and peg.661

583. Gly-Phe ABC transporters (rxn12850), EC 3.A.1.5.-
   H2O [cytosol] + ATP [cytosol] + Gly-Phe [extracellular] -> ADP [cytosol] + Phosphate [cytosol] + Gly-Phe [cytosol]
   Genes: (peg.1142 and peg.1143 and peg.1144 and peg.1145 and peg.1146 and peg.1147 and peg.1148 and peg.1149 and peg.1150 and peg.1151) or (peg.652) or (peg.683)

584. ammonium transport out via K+ antiport (rxn10868)
   NH3 [extracellular] + K+ [cytosol] <-> NH3 [cytosol] + K+ [extracellular]
   Genes: peg.1992

585. Thiamin-ABC transport (rxn05177), EC 7.6.2.p
   H2O [cytosol] + ATP [cytosol] + Thiamin [extracellular] -> ADP [cytosol] + Phosphate [cytosol] + H+ [cytosol] + Thiamin [cytosol]
   Genes: peg.1354 and peg.1355

586. 2',3'-Cyclic AMP 3'-nucleotidohydrolase (rxn02521), EC 3.1.4.16
   H2O + 2',3'-Cyclic AMP -> 3'-AMP  (cytosol)
   Genes: (peg.1200) or (peg.601)

587. Choline-ABC transport (rxn05159)
   H2O [cytosol] + ATP [cytosol] + Choline [extracellular] -> ADP [cytosol] + Phosphate [cytosol] + H+ [cytosol] + Choline [cytosol]
   Genes: (peg.2504 and peg.2505 and peg.2506 and peg.2507) or (peg.268 and peg.269)

588. Urea transport via facilitate diffusion (rxn05667)
   Urea [extracellular] <-> Urea [cytosol]
   Genes: peg.2341

589. (S)-3-Hydroxydodecanoyl-CoA hydro-lyase (rxn02911), EC 4.2.1.17
   (S)-3-Hydroxydodecanoyl-CoA <-> H2O + (2E)-Dodecenoyl-CoA  (cytosol)
   Genes: peg.678

590. acyl-CoA dehydrogenase (dodecanoyl-CoA) (rxn10013), EC 1.3.99.3
   NADH + H+ + (2E)-Dodecenoyl-CoA -> NAD + Lauroyl-CoA  (cytosol)
   Genes: (peg.2340) or (peg.626)

591. Putrescine-ABC transport (rxn05163), EC 3.6.3.31
   H2O [cytosol] + ATP [cytosol] + Putrescine [extracellular] -> ADP [cytosol] + Phosphate [cytosol] + H+ [cytosol] + Putrescine [cytosol]
   Genes: peg.1378 and peg.1379 and peg.1380 and peg.1381

592. Cobalamin uptake in via ABC transport (rxn05515), EC 3.6.3.33
   H2O [cytosol] + ATP [cytosol] + Vitamin B12r [extracellular] -> ADP [cytosol] + Phosphate [cytosol] + H+ [cytosol] + Vitamin B12r [cytosol]
   Genes: peg.157

593. (S)-Hydroxyoctanoyl-CoA hydro-lyase (rxn03247), EC 4.2.1.17
   (S)-Hydroxyoctanoyl-CoA <-> H2O + (2E)-Octenoyl-CoA  (cytosol)
   Genes: peg.678

594. acyl-CoA dehydrogenase (octanoyl-CoA) (rxn10011), EC 1.3.99.3
   NADH + H+ + (2E)-Octenoyl-CoA -> NAD + Octanoyl-CoA  (cytosol)
   Genes: (peg.2340) or (peg.626)

595. (S)-Dihydroorotate:oxygen oxidoreductase (rxn01360), EC 1.3.3.1
   O2 + S-Dihydroorotate -> H2O2 + Orotate  (cytosol)
   Genes: peg.1917

596. (S)-3-Hydroxytetradecanoyl-CoA:NAD+ oxidoreductase (rxn06777), EC 1.1.1.35
   NAD + (S)-3-Hydroxytetradecanoyl-CoA <-> NADH + H+ + 3-Oxotetradecanoyl-CoA  (cytosol)
   Genes: (peg.2403) or (peg.678)

597. Dipeptide transport via ABC system (ala-thr) (rxn05545), EC 3.A.1.5.-
   H2O [cytosol] + ATP [cytosol] + ala-L-Thr-L [extracellular] -> ADP [cytosol] + Phosphate [cytosol] + H+ [cytosol] + ala-L-Thr-L [cytosol]
   Genes: (peg.1142 and peg.1143 and peg.1144 and peg.1145 and peg.1146 and peg.1147 and peg.1148 and peg.1149 and peg.1150 and peg.1151) or (peg.652) or (peg.683)

598. D-Methionine-ABC transport (rxn05183), EC 7.4.2.j
   H2O [cytosol] + ATP [cytosol] + D-Methionine [extracellular] -> ADP [cytosol] + Phosphate [cytosol] + H+ [cytosol] + D-Methionine [cytosol]
   Genes: peg.2515 and peg.960 and peg.1828 and peg.959 and peg.1827 and peg.961 and peg.1829

599. Dipeptide transport via ABC system (gly-pro-L) (rxn05538), EC 3.A.1.5.-
   H2O [cytosol] + ATP [cytosol] + gly-pro-L [extracellular] -> ADP [cytosol] + Phosphate [cytosol] + H+ [cytosol] + gly-pro-L [cytosol]
   Genes: (peg.1142 and peg.1143 and peg.1144 and peg.1145 and peg.1146 and peg.1147 and peg.1148 and peg.1149 and peg.1150 and peg.1151) or (peg.652) or (peg.683)

600. aminopeptidase (rxn12638)
   H2O + gly-pro-L -> Glycine + H+ + L-Proline  (cytosol)
   Genes: (peg.1097) or (peg.1182) or (peg.239) or (peg.423)

601. isohexadecanoyl-lipoteichoic acid synthesis (n=24), linked, glucose substituted (rxn10306), EC 2.4.1.52
   24 UDP-glucose + Isohexadecanoyllipoteichoic acid (n=24), linked, unsubstituted <-> 24 UDP + Isohexadecanoyllipoteichoic acid (n=24), linked, glucose substituted  (cytosol)
   Genes: (peg.1064) or (peg.1212) or (peg.68)

602. L-Glutamate-ABC transport (rxn05146), EC 3.6.3.21
   H2O [cytosol] + ATP [cytosol] + L-Glutamate [extracellular] -> ADP [cytosol] + Phosphate [cytosol] + L-Glutamate [cytosol] + H+ [cytosol]
   Genes: peg.573

603. anteisoheptadecanoyl-UDP-glucosyltransferase (monoglucosyl) (rxn10284)
   UDP-glucose + 1,2-Dianteisoheptadecanoyl-sn-glycerol <-> UDP + Monoglucosyl-1,2 dianteisoheptadecanoylglycerol  (cytosol)
   Genes: peg.1192

604. anteisoheptadecanoyl-UDP-glucosyltransferase (diglucosyl) (rxn10275)
   UDP-glucose + Monoglucosyl-1,2 dianteisoheptadecanoylglycerol <-> UDP + Diglucosyl-1,2 dianteisoheptadecanoylglycerol  (cytosol)
   Genes: peg.1192

605. anteisoheptadecanoyl-lipoteichoic acid synthesis (n=24), linked, unsubstituted (rxn10293), EC 2.7.8.12
   24 CDPglycerol + Diglucosyl-1,2 dianteisoheptadecanoylglycerol <-> 24 CMP + Anteisoheptadecanoyllipoteichoic acid (n=24), linked, unsubstituted  (cytosol)
   Genes: INITIALGAPFILLING

606. anteisoheptadecanoyl-lipoteichoic acid synthesis (n=24), linked, glucose substituted (rxn10302), EC 2.4.1.52
   24 UDP-glucose + Anteisoheptadecanoyllipoteichoic acid (n=24), linked, unsubstituted <-> 24 UDP + Anteisoheptadecanoyllipoteichoic acid (n=24), linked, glucose substituted  (cytosol)
   Genes: (peg.1064) or (peg.1212) or (peg.68)

607. anteisoheptadecanoyl-lipoteichoic acid synthesis (n=24), linked, N-acetylglucosamine substituted (rxn10311), EC 2.7.8.-
   24 UDP-N-acetylglucosamine + Anteisoheptadecanoyllipoteichoic acid (n=24), linked, unsubstituted <-> 24 UDP + Anteisoheptadecanoyllipoteichoic acid (n=24), linked, N-acetyl-D-glucosamine  (cytosol)
   Genes: peg.296

608. hydrogenase (ubiquinone-8: 2 protons) (rxn10118), EC 1.18.99.1
   2 H+ [cytosol] + H2 [cytosol] + Ubiquinone-8 [cytosol] -> 2 H+ [extracellular] + Ubiquinol-8 [cytosol]
   Genes: peg.1364

609. Nicotinamide ribonucleotide phosphohydrolase (rxn01670), EC 3.1.3.5
   H2O + Nicotinamide ribonucleotide -> Phosphate + H+ + N-Ribosylnicotinamide  (cytosol)
   Genes: (peg.1079) or (peg.50)

610. Pyrophosphate phosphohydrolase (rxn00001), EC 3.6.1.1
   H2O + PPi -> 2 Phosphate + 2 H+  (cytosol)
   Genes: peg.1949

611. isopentadecanoyl-lipoteichoic acid synthesis (n=24), linked, N-acetylglucosamine substituted (rxn10313), EC 2.7.8.-
   24 UDP-N-acetylglucosamine + Isopentadecanoyllipoteichoic acid (n=24), linked, unsubstituted <-> 24 UDP + Isopentadecanoyllipoteichoic acid (n=24), linked, N-acetyl-D-glucosamine  (cytosol)
   Genes: peg.296

612. PIt6 (rxn05312), EC 2.A.20.-.-
   Phosphate [cytosol] + H+ [cytosol] -> Phosphate [extracellular] + H+ [extracellular]
   Genes: peg.214

613. isotetradecanoyl-lipoteichoic acid synthesis (n=24), linked, glucose substituted (rxn10303), EC 2.4.1.52
   24 UDP-glucose + Isotetradecanoyllipoteichoic acid (n=24), linked, unsubstituted <-> 24 UDP + Isotetradecanoyllipoteichoic acid (n=24), linked, glucose substituted  (cytosol)
   Genes: (peg.1064) or (peg.1212) or (peg.68)

614. O-Succinylbenzoyl-CoA 1,4-dihydroxy-2-naphthoate-lyase (rxn02898), EC 4.1.3.36
   Succinylbenzoyl-CoA -> CoA + 1-4-Dihydroxy-2-naphthoate  (cytosol)
   Genes: peg.1223

615. salicylate,NADH:oxygen oxidoreductase (rxn04748), EC 1.14.13.1
   NADH + O2 + 2 H+ + m-Cresotic acid -> H2O + NAD + CO2 + 4-Methylcatechol  (cytosol)
   Genes: peg.2359

616. Dipeptide transport via ABC system (ala-gln) (rxn05540), EC 3.6.3.23, 3.A.1.5.-
   H2O [cytosol] + ATP [cytosol] + Ala-Gln [extracellular] -> ADP [cytosol] + Phosphate [cytosol] + H+ [cytosol] + Ala-Gln [cytosol]
   Genes: (peg.1142 and peg.1143 and peg.1144 and peg.1145 and peg.1146 and peg.1147 and peg.1148 and peg.1149 and peg.1150 and peg.1151) or (peg.652) or (peg.683)

617. D-gluconate transport via proton symport (rxn05571)
   H+ [extracellular] + GLCN [extracellular] <-> H+ [cytosol] + GLCN [cytosol]
   Genes: peg.2563

618. riboflavin transport in/out via proton symport (rxn05645)
   H+ [extracellular] + Riboflavin [extracellular] <-> H+ [cytosol] + Riboflavin [cytosol]
   Genes: peg.1755

619. L-valine transport in via proton symport (rxn05669)
   H+ [extracellular] + L-Valine [extracellular] <-> H+ [cytosol] + L-Valine [cytosol]
   Genes: (peg.1624) or (peg.637) or (peg.762)

620. AMID5 (rxn03839), EC 3.5.1.4
   H2O + Acrylamide -> NH3 + Acrylate  (cytosol)
   Genes: peg.1983

621. ATP phosphohydrolase (protein-secreting) (rxn00062), EC 3.6.1.3
   H2O + ATP -> ADP + Phosphate + H+  (cytosol)
   Genes: none (spontaneous)

622. 2-Oxo-4-methyl-3-carboxypentanoate decarboxylation (rxn01208)
   H+ + 2-isopropyl-3-oxosuccinate -> CO2 + 4MOP  (cytosol)
   Genes: none (spontaneous)

623. rxn04132
   H2O + 5-Hydroxyisourate -> CO2 + (R)-Allantoin  (cytosol)
   Genes: none (spontaneous)

624. rxn04133
   H2O + 5-Hydroxyisourate -> CO2 + Allantoin  (cytosol)
   Genes: none (spontaneous)

625. H2Ot5 (rxn05319)
   H2O [cytosol] -> H2O [extracellular]
   Genes: none (spontaneous)

626. CO2 transport via diffusion (rxn05467)
   CO2 [extracellular] <-> CO2 [cytosol]
   Genes: none (spontaneous)

627. O2 transport via diffusion (rxn05468)
   O2 [extracellular] <-> O2 [cytosol]
   Genes: none (spontaneous)

628. L-glutamate 5-semialdehyde dehydratase (spontaneous) (rxn02374)
   L-Glutamate5-semialdehyde -> H2O + H+ + 1-Pyrroline-5-carboxylate  (cytosol)
   Genes: none (spontaneous)

629. rxn05116
   H+ + 2-Amino-3-oxo-4-phosphonooxybutyrate -> CO2 + 3-Amino-2-oxopropyl phosphate  (cytosol)
   Genes: none (spontaneous)

630. rxn03012, EC 3.5.99.-
   L-2-Amino-6-oxopimelate -> H2O + H+ + tetrahydrodipicolinate  (cytosol)
   Genes: none (spontaneous)

631. carbamate hydro-lyase (rxn05064), EC 4.2.1.104
   2 H+ + Carbamate <-> CO2 + NH3  (cytosol)
   Genes: none (spontaneous)

632. L-2-amino-3-oxobutanoate decarboxylation (spontaneous) (rxn02666)
   H+ + L-2-Amino-acetoacetate -> CO2 + Aminoacetone  (cytosol)
   Genes: none (spontaneous)

633. rxn04457
   H+ + 5-Hydroxy-2-oxo-4-ureido-2,5-dihydro-1H-imidazole-5-carboxylate -> CO2 + (R)-Allantoin  (cytosol)
   Genes: none (spontaneous)

634. rxn04456, EC 4.1.1.-
   H+ + 5-Hydroxy-2-oxo-4-ureido-2,5-dihydro-1H-imidazole-5-carboxylate -> CO2 + Allantoin  (cytosol)
   Genes: none (spontaneous)

635. 2-Aminoadipate 6-semialdehyde (rxn01664), EC 1.4.1.18
   2-Aminoadipate 6-semialdehyde -> H2O + H+ + delta1-Piperideine-6-L-carboxylate  (cytosol)
   Genes: none (spontaneous)

636. 6-Amino-2-oxohexanoate cyclation (rxn02916)
   2-Oxo-6-aminocaproate -> H2O + H+ + delta1-Piperideine-2-carboxylate  (cytosol)
   Genes: none (spontaneous)

637. sulfate transport in via proton symport (rxn05651), EC 2.A.53.-.-
   Sulfate [extracellular] + H+ [extracellular] <-> Sulfate [cytosol] + H+ [cytosol]
   Genes: UNIVERSAL

638. ATP:sulfate adenylyltransferase (rxn00379), EC 2.7.7.4
   ATP + Sulfate + H+ <-> PPi + APS  (cytosol)
   Genes: GAPFILLING

639. chlorideion transport out via diffusion (rxn10473)
   Cl- [extracellular] <-> Cl- [cytosol]
   Genes: UNIVERSAL

640. magnesium transport via ABC system (rxn10571), EC 3.6.3.2, 7.2.2.m
   H2O [cytosol] + ATP [cytosol] + Mg_Mg [extracellular] -> ADP [cytosol] + Phosphate [cytosol] + H+ [cytosol] + Mg_Mg [cytosol]
   Genes: UNIVERSAL

641. Fe3+-ABC transport (rxn05195), EC 3.6.3.30, 7.2.2.e
   H2O [cytosol] + ATP [cytosol] + fe3 [extracellular] -> ADP [cytosol] + Phosphate [cytosol] + H+ [cytosol] + fe3 [cytosol]
   Genes: UNIVERSAL

642. L-Ornithine carboxy-lyase (rxn00470), EC 4.1.1.17
   Ornithine + H+ -> CO2 + Putrescine  (cytosol)
   Genes: GAPFILLING

643. chorismate pyruvate-lyase (4-hydroxybenzoate-forming) (rxn00966), EC 4.1.3.40
   Chorismate -> Pyruvate + 4-Hydroxybenzoate  (cytosol)
   Genes: GAPFILLING

644. L-Histidinol-phosphate phosphohydrolase (rxn02160), EC 3.1.3.15
   H2O + L-histidinol-phosphate -> Phosphate + H+ + L-Histidinol  (cytosol)
   Genes: GAPFILLING

645. 2-Octaprenyl-3-methyl-6-methoxy-1,4-benzoquinone ,NADPH2:oxygen (rxn04139), EC 1.14.13.-
   NADPH + O2 + 2-Octaprenyl-3-methyl-6-methoxy-1,4-benzoquinone -> H2O + NADP + 2-Octaprenyl-3-methyl-5-hydroxy-6-methoxy-1,4-benzoquinone  (cytosol)
   Genes: GAPFILLING

646. pyrimidine phosphatase (rxn05039), EC 3.1.3.-
   H2O + 5-Amino-6--5-phosphoribitylaminouracil -> Phosphate + H+ + 4--1-D-Ribitylamino-5-aminouracil  (cytosol)
   Genes: GAPFILLING

647. 5-Methylthio-D-ribose transport in/out via proton symport (rxn05481)
   H+ [extracellular] + 5-Methylthio-D-ribose [extracellular] <-> H+ [cytosol] + 5-Methylthio-D-ribose [cytosol]
   Genes: GAPFILLING

648. 4-amino-5-hydroxymethyl-2-methylpyrimidine synthetase (rxn09997)
   H2O + AIR <-> 0.5 O2 + Phosphate + 2 H+ + Glycolaldehyde + Toxopyrimidine  (cytosol)
   Genes: GAPFILLING

649. glycolaldehyde:NAD+ oxidoreductase (rxn00979), EC 1.2.1.21
   H2O + NAD + Glycolaldehyde <-> NADH + 2 H+ + Glycolate  (cytosol)
   Genes: GAPFILLING

650. calcium transport via ABC system (rxn10447), EC 3.6.3.-
   H2O [cytosol] + ATP [cytosol] + Ca2+ [extracellular] -> ADP [cytosol] + Phosphate [cytosol] + Ca2+ [cytosol] + H+ [cytosol]
   Genes: GAPFILLING

651. Acetyl-CoA:carbon-dioxide ligase (ADP-forming) (rxn00533), EC 6.4.1.2
   ATP + Acetyl-CoA + H2CO3 <-> ADP + Phosphate + H+ + Malonyl-CoA  (cytosol)
   Genes: (peg.1495) or (peg.1494)

652. citrate-Mg transport in via proton symport (rxn10855)
   H+ [extracellular] + Citrate-Mg [extracellular] -> H+ [cytosol] + Citrate-Mg [cytosol]
   Genes: peg.2013

653. Coproporphyrinogen:oxygen oxidoreductase(decarboxylating) (rxn02303), EC 1.3.3.3
   O2 + 2 H+ + CoproporphyrinogenIII <-> 2 H2O + 2 CO2 + ProtoporphyrinogenIX  (cytosol)
   Genes: peg.1341

654. D-ribose transport out via ABC system (rxn05644), EC 3.A.1.2.-
   H2O [cytosol] + ATP [cytosol] + D-Ribose [cytosol] -> ADP [cytosol] + Phosphate [cytosol] + H+ [cytosol] + D-Ribose [extracellular]
   Genes: peg.717

655. D-Ribose ABC transport (rxn05160), EC 3.6.3.17
   H2O [cytosol] + ATP [cytosol] + D-Ribose [extracellular] -> ADP [cytosol] + Phosphate [cytosol] + H+ [cytosol] + D-Ribose [cytosol]
   Genes: peg.717 and peg.718

656. Copper transport via ABC system (rxn10481)
   H2O [cytosol] + ATP [cytosol] + Cu2+ [extracellular] -> ADP [cytosol] + Phosphate [cytosol] + Cu2+ [cytosol] + H+ [cytosol]
   Genes: peg.2618

657. Copper export via ATPase (rxn05528), EC 3.6.3.-, 3.6.3.4, 3.A.3.-.-
   H2O [cytosol] + ATP [cytosol] + Cu2+ [cytosol] -> ADP [cytosol] + Phosphate [cytosol] + Cu2+ [extracellular] + H+ [cytosol]
   Genes: peg.2618